A KEGG organism pathway
Organism: Acinetobacter sp. LUNF3 (Prokaryotes > Bacteria > other Gammaproteobacteria > Acinetobacter)
The steps and any description are KEGG's general ones. This genome's genes are matched to them by orthology.
Only part of this genome's gene assignments is listed here.

Reactions
D-Fructose 1,6-bisphosphate <=> D-Glyceraldehyde 3-phosphate. D-Fructose 1,6-bisphosphate <=> Glycerone phosphate + D-Glyceraldehyde 3-phosphate (R01068, EC 4.1.2.13). Catalysed by fructose-bisphosphate aldolase, class II: fba (MN200_07625).
D-Glyceraldehyde 3-phosphate <=> Glycerone phosphate (R01015, EC 5.3.1.1). Catalysed by triosephosphate isomerase (TIM): tpiA (MN200_01835).
D-Fructose 1-phosphate <=> Glycerone phosphate + D-Glyceraldehyde (R02568, EC 4.1.2.13). Catalysed by fructose-bisphosphate aldolase, class II: fba.

Name of this pathway: Fructose and mannose metabolism - Acinetobacter sp. LUNF3
KEGG pathway acif00051
Class: Metabolism > Carbohydrate metabolism
